Pathway: Histidine metabolism - Thermotoga maritima Tma200
KEGG pathway tmx00340
Organism: Thermotoga maritima Tma200 (Prokaryotes > Bacteria > Thermotogota > Thermotoga)
Projected from a reference pathway through KEGG orthologs, so not all of it need apply to this organism.
Class: Metabolism > Amino acid metabolism

Histidine biosynthesis, PRPP => histidine (module M00026, complete in this genome)
Step 1: 5-Phospho-alpha-D-ribose 1-diphosphate <=> 1-(5-Phospho-D-ribosyl)-ATP. 1-(5-Phospho-D-ribosyl)-ATP + Diphosphate <=> ATP + 5-Phospho-alpha-D-ribose 1-diphosphate (R01071, EC 2.4.2.17). Catalysed by ATP phosphoribosyltransferase: THMC_1064.
Step 2: 1-(5-Phospho-D-ribosyl)-ATP => Phosphoribosyl-AMP. 1-(5-Phospho-D-ribosyl)-ATP + H2O <=> Phosphoribosyl-AMP + Diphosphate (R04035, EC 3.6.1.31). Catalysed by phosphoribosyl-AMP cyclohydrolase / phosphoribosyl-ATP pyrophosphohydrolase: THMC_1057.
Step 3: Phosphoribosyl-AMP => 5-(5-Phospho-D-ribosylaminoformimino)-1-(5-phosphoribosyl)-imidazole-4-carboxamide. Phosphoribosyl-AMP + H2O <=> 5-(5-Phospho-D-ribosylaminoformimino)-1-(5-phosphoribosyl)-imidazole-4-carboxamide (R04037, EC 3.5.4.19). Catalysed by phosphoribosyl-AMP cyclohydrolase / phosphoribosyl-ATP pyrophosphohydrolase: THMC_1057.
Step 4: 5-(5-Phospho-D-ribosylaminoformimino)-1-(5-phosphoribosyl)-imidazole-4-carboxamide <=> N-(5'-Phospho-D-1'-ribulosylformimino)-5-amino-1-(5''-phospho-D-ribosyl)-4-imidazolecarboxamide (R04640, EC 5.3.1.16). Catalysed by phosphoribosylformimino-5-aminoimidazole carboxamide ribotide isomerase: THMC_1059.
Step 5: N-(5'-Phospho-D-1'-ribulosylformimino)-5-amino-1-(5''-phospho-D-ribosyl)-4-imidazolecarboxamide => D-erythro-1-(Imidazol-4-yl)glycerol 3-phosphate. N-(5'-Phospho-D-1'-ribulosylformimino)-5-amino-1-(5''-phospho-D-ribosyl)-4-imidazolecarboxamide + L-Glutamine <=> D-erythro-1-(Imidazol-4-yl)glycerol 3-phosphate + 1-(5'-Phosphoribosyl)-5-amino-4-imidazolecarboxamide + L-Glutamate (R04558, EC 4.3.2.10). Catalysed by imidazole glycerol-phosphate synthase subunit HisF: THMC_1058; imidazole glycerol-phosphate synthase subunit HisH: THMC_1060.
Step 6: D-erythro-1-(Imidazol-4-yl)glycerol 3-phosphate => 3-(Imidazol-4-yl)-2-oxopropyl phosphate. D-erythro-1-(Imidazol-4-yl)glycerol 3-phosphate <=> 3-(Imidazol-4-yl)-2-oxopropyl phosphate + H2O (R03457, EC 4.2.1.19). Catalysed by imidazoleglycerol-phosphate dehydratase: hisB (THMC_1061).
Step 7: 3-(Imidazol-4-yl)-2-oxopropyl phosphate <=> L-Histidinol phosphate. L-Histidinol phosphate + 2-Oxoglutarate <=> 3-(Imidazol-4-yl)-2-oxopropyl phosphate + L-Glutamate (R03243, EC 2.6.1.9). Catalysed by histidinol-phosphate aminotransferase: THMC_1062.
Step 8: L-Histidinol phosphate => L-Histidinol. L-Histidinol phosphate + H2O <=> L-Histidinol + Orthophosphate (R03013, EC 3.1.3.15). Catalysed by histidinol-phosphatase (PHP family): THMC_0823.
Step 9: L-Histidinol => L-Histidinal. L-Histidinol + NAD+ <=> L-Histidinal + NADH + H+ (R03012, EC 1.1.1.23). Catalysed by histidinol dehydrogenase: THMC_1063.
Step 10: L-Histidinal => L-Histidine. L-Histidinal + H2O + NAD+ <=> L-Histidine + NADH + H+ (R01163, EC 1.1.1.23). Catalysed by histidinol dehydrogenase: THMC_1063.

Further reactions
  N-Formimino-L-glutamate <=> L-Glutamate. 5-Formiminotetrahydrofolate + L-Glutamate <=> Tetrahydrofolate + N-Formimino-L-glutamate (R02287, EC 2.1.2.5). Catalysed by glutamate formiminotransferase / 5-formyltetrahydrofolate cyclo-ligase: THMC_0864.

Modules complete in this genome
  Histidine biosynthesis, PRPP => histidine (M00026)
